Citrobacter koseri ATCC BAA-895 (cgj-tang/MAMBO_MCMC_run): Inositol phosphate metabolism
Organism: Citrobacter koseri
4 reactions and 3 genes.
The model file names no subsystems; reactions are grouped by the subsystem or pathway that their identifiers have in BiGG, VMH, KEGG or MetaCyc, so a group may be only a fragment of its pathway.

1. D-2,3-Dikety 4-deoxy-epi-inisitol dehydratase (DKDID2), EC 3.7.1.22
   D-2,3-Diketo 4-deoxy-epi-inositol + H2O => 5-Deoxy glucuronic acid + H+  (cytosol)
   Genes: 6666666.58943.peg.3444 [g363]

2. 5-deoxy-glucuronate isomerase (EC 5.3.1.-) (5DGCLURI), EC 5.3.1.30
   5-Deoxy glucuronic acid <=> 2-deoxy-5-keto-D-gluconic acid  (cytosol)
   Genes: 6666666.58943.peg.3436 [g36]

3. myo-inositol 3-phosphatase (MI3PP), EC 3.1.3.25
   H2O + 1D-myo-inositol 3-phosphate(2-) => myo-inositol + phosphate  (cytosol)
   Genes: 6666666.58943.peg.211 [g743]

4. myo-inositol 4-phosphatase (MI4PP), EC 3.1.3.25
   H2O + 1D-myo-inositol 4-phosphate(2-) => myo-inositol + phosphate  (cytosol)
   Genes: 6666666.58943.peg.211 [g743]

Genes: 6666666.58943.peg.3436, 6666666.58943.peg.3444, 6666666.58943.peg.211